Novobiocin biosynthesis in Staphylococcus saprophyticus subsp. saprophyticus (strain ATCC 15305 / DSM 20229)
Subsystem of Path2Models BMID000000141366, a genome-scale metabolic model of Staphylococcus saprophyticus subsp. saprophyticus (strain ATCC 15305 / DSM 20229). It holds 2 reactions and 3 genes.
The model assigns no subsystems; reactions are grouped by the KEGG pathway of their KEGG reaction, so a group may be only a fragment of its pathway. Arrows are two-way because the pipeline did not curate directions.

1. L-tyrosine:2-oxoglutarate aminotransferase, EC 2.6.1.1, 2.6.1.5, 2.6.1.57, 2.6.1.9
   2-oxoglutarate + L-tyrosine zwitterion <=> 3-(4-hydroxyphenyl)pyruvate + L-glutamate  (intracellular)
   Genes: SSP_RS02085 [SSP0428] or hisC [SSP1995]

2. Prephenate:NAD+ oxidoreductase(decarboxylating), EC 1.3.1.12, 1.3.1.43, 1.3.1.52
   prephenate + NAD(+) <=> NADH(2-) + CO(2) + 3-(4-hydroxyphenyl)pyruvate  (intracellular)
   Genes: SSP_RS07040 [SSP1387]